Pathway: Carbon metabolism - Enterovibrio litoreus
KEGG pathway elit01200
Organism: Enterovibrio litoreus (Prokaryotes > Bacteria > other Gammaproteobacteria > Enterovibrio)
The steps and any description are KEGG's general ones. This genome's genes are matched to them by orthology.
Only part of this genome's gene assignments is listed here.
Class: Pathway map

Carbon metabolism is the most basic aspect of life. This map presents an overall view of central carbon metabolism, where the number of carbons is shown for each compound denoted by a circle, excluding a cofactor (CoA, CoM, THF, or THMPT) that is replaced by an asterisk. The map contains carbon utilization pathways of glycolysis (map00010), pentose phosphate pathway (map00030), and citrate cycle (map00020), and six known carbon fixation pathways (map00710 and map00720) as well as some pathways of methane metabolism (map00680). The six carbon fixation pathways are: (1) reductive pentose phosphate cycle (Calvin cycle) in plants and cyanobacteria that perform oxygenic photosynthesis, (2) reductive citrate cycle in photosynthetic green sulfur bacteria and some chemolithoautotrophs, (3) 3-hydroxypropionate bi-cycle in photosynthetic green nonsulfur bacteria, two variants of 4-hydroxybutyrate pathways in Crenarchaeota called (4) hydroxypropionate-hydroxybutyrate cycle and (5) dicarboxylate-hydroxybutyrate cycle, and (6) reductive acetyl-CoA pathway in methanogenic bacteria.

Pentose phosphate pathway, oxidative phase, glucose-6P => ribulose-5P (module M00006, complete in this genome):
(1) beta-D-Glucose 6-phosphate => D-Glucono-1,5-lactone 6-phosphate. beta-D-Glucose 6-phosphate + NADP+ <=> D-Glucono-1,5-lactone 6-phosphate + NADPH + H+ (R02736, EC 1.1.1.363, 1.1.1.49). Catalysed by glucose-6-phosphate 1-dehydrogenase: zwf (AB8599_18330). Alternatively: beta-D-Glucose 6-phosphate + NAD+ <=> D-Glucono-1,5-lactone 6-phosphate + NADH + H+ (R10907, EC 1.1.1.363). Catalysed by glucose-6-phosphate 1-dehydrogenase: zwf.
(2) D-Glucono-1,5-lactone 6-phosphate => 6-Phospho-D-gluconate. D-Glucono-1,5-lactone 6-phosphate + H2O <=> 6-Phospho-D-gluconate (R02035, EC 3.1.1.31). Catalysed by 6-phosphogluconolactonase: pgl (AB8599_18325).
(3) 6-Phospho-D-gluconate => D-Ribulose 5-phosphate. 6-Phospho-D-gluconate + NADP+ <=> D-Ribulose 5-phosphate + CO2 + NADPH + H+ (R01528, EC 1.1.1.44). Catalysed by 6-phosphogluconate dehydrogenase: gnd (AB8599_18320). Alternatively: 6-Phospho-D-gluconate + NAD+ <=> D-Ribulose 5-phosphate + CO2 + NADH + H+ (R10221, EC 1.1.1.343). Catalysed by 6-phosphogluconate dehydrogenase: gnd.

Pentose phosphate pathway, non-oxidative phase, fructose-6P => ribose-5P (module M00007, complete in this genome):
(1) D-Fructose 6-phosphate + D-Glyceraldehyde 3-phosphate <=> D-Erythrose 4-phosphate + D-Xylulose 5-phosphate (R01067, EC 2.2.1.1). Catalysed by transketolase: tkt (AB8599_13255), tkt (AB8599_19725).
(2) D-Erythrose 4-phosphate + D-Fructose 6-phosphate <=> Sedoheptulose 7-phosphate + D-Glyceraldehyde 3-phosphate. Sedoheptulose 7-phosphate + D-Glyceraldehyde 3-phosphate <=> D-Erythrose 4-phosphate + D-Fructose 6-phosphate (R08575, EC 2.2.1.2). Catalysed by transaldolase: tal (AB8599_19730).
(3) Sedoheptulose 7-phosphate + D-Glyceraldehyde 3-phosphate <=> D-Ribose 5-phosphate + D-Xylulose 5-phosphate (R01641, EC 2.2.1.1). Catalysed by transketolase: tkt.
(4) D-Xylulose 5-phosphate <=> D-Ribulose 5-phosphate. Reaction R01529.
(5) D-Ribulose 5-phosphate <=> D-Ribose 5-phosphate. D-Ribose 5-phosphate <=> D-Ribulose 5-phosphate (R01056, EC 5.3.1.6). Catalysed by ribose 5-phosphate isomerase A: rpiA (AB8599_12970).

Citrate cycle, first carbon oxidation, oxaloacetate => 2-oxoglutarate (module M00010, complete in this genome):
(1) Oxaloacetate + Acetyl-CoA <=> Citrate. Citrate + CoA <=> Acetyl-CoA + H2O + Oxaloacetate (R00351, EC 2.3.3.5). Catalysed by 2-methylcitrate synthase: prpC (AB8599_06030).
(2) Citrate => Isocitrate. Citrate <=> cis-Aconitate + H2O (R01325, EC 4.2.1.3). Catalysed by aconitate hydratase 2 / 2-methylisocitrate dehydratase: acnB (AB8599_13605). Then: Isocitrate <=> cis-Aconitate + H2O (R01900, EC 4.2.1.3). Catalysed by aconitate hydratase 2 / 2-methylisocitrate dehydratase: acnB. Alternatively: Citrate <=> Isocitrate (R01324, EC 4.2.1.3). Catalysed by aconitate hydratase 2 / 2-methylisocitrate dehydratase: acnB.
(3) Isocitrate => 2-Oxoglutarate. Isocitrate + NADP+ <=> Oxalosuccinate + NADPH + H+ (R01899, EC 1.1.1.42). Catalysed by isocitrate dehydrogenase: icd (AB8599_04945). Then: Oxalosuccinate <=> 2-Oxoglutarate + CO2 (R00268, EC 1.1.1.42). Catalysed by isocitrate dehydrogenase: icd. Alternatively: Isocitrate + NADP+ <=> 2-Oxoglutarate + CO2 + NADPH + H+ (R00267, EC 1.1.1.42). Catalysed by isocitrate dehydrogenase: icd.

Glyoxylate cycle (module M00012, complete in this genome):
(1) Acetyl-CoA + Oxaloacetate <=> Citrate. Reaction R00351 (prpC), as in step 1 of module M00010.
(2) Citrate => cis-Aconitate. Reaction R01325 (acnB), as in step 2 of module M00010.
(3) cis-Aconitate => Isocitrate. Reaction R01900 (acnB), as in step 2 of module M00010.
(4) Isocitrate => Glyoxylate. Isocitrate <=> Succinate + Glyoxylate (R00479, EC 4.1.3.1). Catalysed by isocitrate/methylisocitrate lyase: aceA (AB8599_03030).
(5) Acetyl-CoA + Glyoxylate => (S)-Malate. Reaction R00472 or R00473 then R10612.
(6) (S)-Malate <=> Oxaloacetate. (S)-Malate + NAD+ <=> Oxaloacetate + NADH + H+ (R00342, EC 1.1.1.37). Catalysed by malate dehydrogenase: mdh (AB8599_01590).

Reductive pentose phosphate cycle (Calvin cycle) (module M00165, partly present):
(1) CO2 + D-Ribulose 1,5-bisphosphate => 3-Phospho-D-glycerate. D-Ribulose 1,5-bisphosphate + CO2 + H2O <=> 2 3-Phospho-D-glycerate (R00024, EC 4.1.1.39). Catalysed by ribulose-bisphosphate carboxylase large chain: AB8599_07375; ribulose-bisphosphate carboxylase small chain: AB8599_07380.
(2) 3-Phospho-D-glycerate <=> 3-Phospho-D-glyceroyl phosphate. Reaction R01512.
(3) 3-Phospho-D-glyceroyl phosphate <=> D-Glyceraldehyde 3-phosphate. Reaction R01061 or R01063.
(4) D-Glyceraldehyde 3-phosphate <=> Glycerone phosphate (R01015, EC 5.3.1.1). Catalysed by triosephosphate isomerase (TIM): tpiA (AB8599_14840).
(5) D-Glyceraldehyde 3-phosphate + Glycerone phosphate <=> D-Fructose 1,6-bisphosphate. Reaction R01068.
(6) D-Fructose 1,6-bisphosphate => D-Fructose 6-phosphate. D-Fructose 1,6-bisphosphate + H2O <=> D-Fructose 6-phosphate + Orthophosphate (R00762, EC 3.1.3.11). Catalysed by fructose-1,6-bisphosphatase II: glpX (AB8599_14805).
(7) D-Fructose 6-phosphate + D-Glyceraldehyde 3-phosphate <=> D-Erythrose 4-phosphate + D-Xylulose 5-phosphate. Reaction R01067 (tkt), as in step 1 of module M00007.
(8) D-Erythrose 4-phosphate + Glycerone phosphate => Sedoheptulose 1,7-bisphosphate. Reaction R01829.
(9) From the product of step 7: D-Erythrose 4-phosphate + D-Fructose 6-phosphate <=> Sedoheptulose 7-phosphate + D-Glyceraldehyde 3-phosphate. Reaction R08575 (tal), as in step 2 of module M00007.
(10) From the product of step 8: Sedoheptulose 1,7-bisphosphate => Sedoheptulose 7-phosphate. Reaction R01845.
(11) Sedoheptulose 7-phosphate + D-Glyceraldehyde 3-phosphate <=> D-Ribose 5-phosphate + D-Xylulose 5-phosphate. Reaction R01641 (tkt), as in step 3 of module M00007.
(12) D-Ribose 5-phosphate <=> D-Ribulose 5-phosphate. Reaction R01056 (rpiA), as in step 5 of module M00007.
(13) From the product of step 11: D-Xylulose 5-phosphate <=> D-Ribulose 5-phosphate. Reaction R01529.
(14) D-Ribulose 5-phosphate => D-Ribulose 1,5-bisphosphate. Reaction R01523.

Citrate cycle (TCA cycle, Krebs cycle) (module M00009, partly present):
(1) Acetyl-CoA + Oxaloacetate <=> Citrate. Reaction R00351 (prpC), as in step 1 of module M00010.
(2) Citrate => Isocitrate. Reaction R01325 (acnB), as in step 2 of module M00010. Then: Reaction R01900 (acnB), as in step 2 of module M00010. Alternatively: Reaction R01324 (acnB), as in step 2 of module M00010.
(3) Isocitrate => 2-Oxoglutarate. Reaction R01899 (icd), as in step 3 of module M00010. Then: Reaction R00268 (icd), as in step 3 of module M00010. Alternatively: Reaction R00267 (icd), as in step 3 of module M00010.
(4) 2-Oxoglutarate + Enzyme N6-(lipoyl)lysine => [Dihydrolipoyllysine-residue succinyltransferase] S-succinyldihydrolipoyllysine. 2-Oxoglutarate + Thiamin diphosphate <=> 3-Carboxy-1-hydroxypropyl-ThPP + CO2 (R00621, EC 1.2.4.2). Catalysed by 2-oxoglutarate dehydrogenase E1 component: sucA (AB8599_10575). Then: 3-Carboxy-1-hydroxypropyl-ThPP + Enzyme N6-(lipoyl)lysine <=> [Dihydrolipoyllysine-residue succinyltransferase] S-succinyldihydrolipoyllysine + Thiamin diphosphate (R03316, EC 1.2.4.2). Catalysed by 2-oxoglutarate dehydrogenase E1 component: sucA. Alternatively: 2-Oxoglutarate + Enzyme N6-(lipoyl)lysine <=> [Dihydrolipoyllysine-residue succinyltransferase] S-succinyldihydrolipoyllysine + CO2 (R01700, EC 1.2.4.2). Catalysed by 2-oxoglutarate dehydrogenase E1 component: sucA.
(5) [Dihydrolipoyllysine-residue succinyltransferase] S-succinyldihydrolipoyllysine => Succinyl-CoA + Enzyme N6-(dihydrolipoyl)lysine. Succinyl-CoA + Enzyme N6-(dihydrolipoyl)lysine <=> CoA + [Dihydrolipoyllysine-residue succinyltransferase] S-succinyldihydrolipoyllysine (R02570, EC 2.3.1.61). Catalysed by 2-oxoglutarate dehydrogenase E2 component (dihydrolipoamide succinyltransferase): odhB (AB8599_10570).
(6) Enzyme N6-(dihydrolipoyl)lysine => Enzyme N6-(lipoyl)lysine. Enzyme N6-(dihydrolipoyl)lysine + NAD+ <=> Enzyme N6-(lipoyl)lysine + NADH + H+ (R07618, EC 1.8.1.4). Catalysed by dihydrolipoyl dehydrogenase: lpdA (AB8599_13625), AB8599_14690.
(7) Succinyl-CoA <=> Succinate. ATP + Succinate + CoA <=> ADP + Orthophosphate + Succinyl-CoA (R00405, EC 6.2.1.5). Catalysed by succinyl-CoA synthetase alpha subunit: sucD (AB8599_10560); succinyl-CoA synthetase beta subunit: sucC (AB8599_10565).
(8) Succinate <=> Fumarate. Quinone + Succinate <=> Hydroquinone + Fumarate (R02164, EC 1.3.5.1). Catalysed by succinate dehydrogenase flavoprotein subunit: sdhA (AB8599_10585); succinate dehydrogenase membrane anchor subunit: sdhD (AB8599_10590); succinate dehydrogenase flavoprotein subunit: frdA (AB8599_01095); succinate dehydrogenase subunit C: frdC (AB8599_01085); succinate dehydrogenase subunit D: frdD (AB8599_01080).
(9) Fumarate <=> (S)-Malate. Reaction R01082.
(10) (S)-Malate <=> Oxaloacetate. Reaction R00342 (mdh), as in step 6 of module M00012.

Glycine cleavage system (module M00621, partly present):
(1) Glycine + Lipoylprotein => [Protein]-S8-aminomethyldihydrolipoyllysine + CO2. Reaction R03425.
(2) [Protein]-S8-aminomethyldihydrolipoyllysine + Tetrahydrofolate <=> Dihydrolipoylprotein + 5,10-Methylenetetrahydrofolate + Ammonia (R04125, EC 2.1.2.10). Catalysed by glycine cleavage system T protein (aminomethyltransferase): gcvT (AB8599_16785).
(3) Dihydrolipoylprotein => Lipoylprotein. Dihydrolipoylprotein + NAD+ <=> Lipoylprotein + NADH + H+ (R03815, EC 1.8.1.4). Catalysed by dihydrolipoyl dehydrogenase: lpdA, AB8599_14690.
(4) From the substrate of step 2: Glycine + Tetrahydrofolate => Ammonia + 5,10-Methylenetetrahydrofolate. Glycine + Tetrahydrofolate + NAD+ <=> 5,10-Methylenetetrahydrofolate + Ammonia + CO2 + NADH + H+ (R01221, EC 1.4.1.27). Catalysed by dihydrolipoyl dehydrogenase: lpdA, AB8599_14690; glycine cleavage system T protein (aminomethyltransferase): gcvT; glycine cleavage system H protein: gcvH (AB8599_13225), gcvH (AB8599_16800).

Serine biosynthesis, glycerate-3P => serine (module M00020, partly present):
(1) 3-Phospho-D-glycerate => 3-Phosphonooxypyruvate. Reaction R01513.
(2) 3-Phosphonooxypyruvate => O-Phospho-L-serine. O-Phospho-L-serine + 2-Oxoglutarate <=> 3-Phosphonooxypyruvate + L-Glutamate (R04173, EC 2.6.1.52). Catalysed by phosphoserine aminotransferase: serC (AB8599_05215).
(3) O-Phospho-L-serine => L-Serine. O-Phospho-L-serine + H2O <=> L-Serine + Orthophosphate (R00582, EC 3.1.3.3). Catalysed by phosphoserine phosphatase: serB (AB8599_02745).

C4-dicarboxylic acid cycle, phosphoenolpyruvate carboxykinase type (module M00170, partly present):
(1) Phosphoenolpyruvate => Oxaloacetate. Orthophosphate + Oxaloacetate <=> H2O + Phosphoenolpyruvate + CO2 (R00345, EC 4.1.1.31). Catalysed by phosphoenolpyruvate carboxylase: ppc (AB8599_14720).
(2) Oxaloacetate <=> L-Aspartate. Reaction R00355.
(3) L-Aspartate <=> Oxaloacetate. Reaction R00355.
(4) Oxaloacetate => Phosphoenolpyruvate. ATP + Oxaloacetate <=> ADP + Phosphoenolpyruvate + CO2 (R00341, EC 4.1.1.49). Catalysed by phosphoenolpyruvate carboxykinase (ATP): pckA (AB8599_00490).

Further reactions:
Acetyl-CoA => Malonyl-CoA. ATP + Acetyl-CoA + HCO3- <=> ADP + Orthophosphate + Malonyl-CoA (R00742, EC 6.4.1.2). Catalysed by acetyl-CoA carboxylase, biotin carboxylase subunit: accC (AB8599_00875); acetyl-CoA carboxylase carboxyl transferase subunit beta: accD (AB8599_11290); acetyl-CoA carboxylase biotin carboxyl carrier protein: accB (AB8599_00880).
3-Hydroxypropionyl-CoA => Propenoyl-CoA. 3-Hydroxypropionyl-CoA <=> Propenoyl-CoA + H2O (R03045, EC 4.2.1.17). Catalysed by 3-hydroxyacyl-CoA dehydrogenase / enoyl-CoA hydratase / 3-hydroxybutyryl-CoA epimerase: fadJ (AB8599_11365); 3-hydroxyacyl-CoA dehydrogenase / enoyl-CoA hydratase / 3-hydroxybutyryl-CoA epimerase / enoyl-CoA isomerase: fadB (AB8599_00070).
Crotonoyl-CoA <=> (S)-3-Hydroxybutanoyl-CoA. (S)-3-Hydroxybutanoyl-CoA <=> Crotonoyl-CoA + H2O (R03026, EC 4.2.1.17). Catalysed by 3-hydroxyacyl-CoA dehydrogenase / enoyl-CoA hydratase / 3-hydroxybutyryl-CoA epimerase: fadJ; 3-hydroxyacyl-CoA dehydrogenase / enoyl-CoA hydratase / 3-hydroxybutyryl-CoA epimerase / enoyl-CoA isomerase: fadB.
(S)-3-Hydroxybutanoyl-CoA <=> Acetoacetyl-CoA. (S)-3-Hydroxybutanoyl-CoA + NAD+ <=> Acetoacetyl-CoA + NADH + H+ (R01975, EC 1.1.1.35). Catalysed by 3-hydroxyacyl-CoA dehydrogenase / enoyl-CoA hydratase / 3-hydroxybutyryl-CoA epimerase: fadJ; 3-hydroxyacyl-CoA dehydrogenase / enoyl-CoA hydratase / 3-hydroxybutyryl-CoA epimerase / enoyl-CoA isomerase: fadB.
alpha-D-Glucose 6-phosphate <=> D-Fructose 6-phosphate (R13199, EC 5.3.1.9). Catalysed by glucose-6-phosphate isomerase: pgi (AB8599_01285).
D-Fructose 6-phosphate => D-Fructose 1,6-bisphosphate. ATP + D-Fructose 6-phosphate <=> ADP + D-Fructose 1,6-bisphosphate (R00756, EC 2.7.1.11). Catalysed by 6-phosphofructokinase 1: pfkA (AB8599_14875).
3-Phospho-D-glycerate <=> 2-Phospho-D-glycerate. 2-Phospho-D-glycerate <=> 3-Phospho-D-glycerate (R01518, EC 5.4.2.12). Catalysed by 2,3-bisphosphoglycerate-independent phosphoglycerate mutase: gpmM (AB8599_14900).
Phosphoenolpyruvate => Pyruvate. ATP + Pyruvate <=> ADP + Phosphoenolpyruvate (R00200, EC 2.7.1.40). Catalysed by pyruvate kinase: pykF (AB8599_01775), pyk (AB8599_05340).
D-Ribulose 1,5-bisphosphate => 2-Phosphoglycolate + 3-Phospho-D-glycerate. D-Ribulose 1,5-bisphosphate + Oxygen <=> 3-Phospho-D-glycerate + 2-Phosphoglycolate (R03140, EC 4.1.1.39). Catalysed by ribulose-bisphosphate carboxylase large chain: AB8599_07375; ribulose-bisphosphate carboxylase small chain: AB8599_07380.
Hydrogen peroxide => Oxygen. 2 Hydrogen peroxide <=> Oxygen + 2 H2O (R00009, EC 1.11.1.6). Catalysed by catalase: katB (AB8599_16695).
Glycine => L-Serine. 5,10-Methylenetetrahydrofolate + Glycine + H2O <=> Tetrahydrofolate + L-Serine (R00945, EC 2.1.2.1). Catalysed by glycine hydroxymethyltransferase: glyA (AB8599_03355).
Acetyl phosphate <=> Acetyl-CoA. Acetyl-CoA + Orthophosphate <=> CoA + Acetyl phosphate (R00230, EC 2.3.1.8). Catalysed by phosphate acetyltransferase: pta (AB8599_03975).
Acetate => Acetyl-CoA. ATP + Acetate + CoA <=> AMP + Diphosphate + Acetyl-CoA (R00235, EC 6.2.1.1). Catalysed by acetyl-CoA synthetase: acs (AB8599_00890).
10-Formyltetrahydrofolate => 5,10-Methenyltetrahydrofolate. 5,10-Methenyltetrahydrofolate + H2O <=> 10-Formyltetrahydrofolate + H+ (R01655, EC 3.5.4.9). Catalysed by methylenetetrahydrofolate dehydrogenase (NADP+) / methenyltetrahydrofolate cyclohydrolase: folD (AB8599_10930).
5,10-Methenyltetrahydrofolate => 5,10-Methylenetetrahydrofolate. 5,10-Methylenetetrahydrofolate + NADP+ <=> 5,10-Methenyltetrahydrofolate + NADPH (R01220, EC 1.5.1.5). Catalysed by methylenetetrahydrofolate dehydrogenase (NADP+) / methenyltetrahydrofolate cyclohydrolase: folD.
5,10-Methylenetetrahydrofolate => 5-Methyltetrahydrofolate. 5-Methyltetrahydrofolate + NAD+ <=> 5,10-Methylenetetrahydrofolate + NADH + H+ (R07168, EC 1.5.1.54). Catalysed by methylenetetrahydrofolate reductase (NADH): metF (AB8599_14730).
L-Serine => O-Acetyl-L-serine. L-Serine + Acetyl-CoA <=> O-Acetyl-L-serine + CoA (R00586, EC 2.3.1.30). Catalysed by serine O-acetyltransferase: cysE (AB8599_14880).
(Z)-But-2-ene-1,2,3-tricarboxylate <=> (2S,3R)-3-Hydroxybutane-1,2,3-tricarboxylate. (2S,3R)-3-Hydroxybutane-1,2,3-tricarboxylate <=> (Z)-But-2-ene-1,2,3-tricarboxylate + H2O (R04425, EC 4.2.1.99). Catalysed by aconitate hydratase 2 / 2-methylisocitrate dehydratase: acnB.
Pyruvate => Acetyl-CoA. Pyruvate + CoA + NAD+ <=> Acetyl-CoA + CO2 + NADH + H+ (R00209, EC 1.2.1.104). Catalysed by pyruvate dehydrogenase E1 component: aceE (AB8599_13635); dihydrolipoyl dehydrogenase: lpdA, AB8599_14690.
2-Oxoglutarate => Succinyl-CoA. 2-Oxoglutarate + CoA + NAD+ <=> Succinyl-CoA + CO2 + NADH + H+ (R08549, EC 1.2.1.105). Catalysed by 2-oxoglutarate dehydrogenase E1 component: sucA; dihydrolipoyl dehydrogenase: lpdA, AB8599_14690; 2-oxoglutarate dehydrogenase E2 component (dihydrolipoamide succinyltransferase): odhB.
alpha-D-Glucose 6-phosphate <=> beta-D-Fructose 6-phosphate (R02740, EC 5.3.1.9). Catalysed by glucose-6-phosphate isomerase: pgi.
L-Serine => Ammonia + Pyruvate. L-Serine <=> Pyruvate + Ammonia (R00220, EC 4.3.1.19). Catalysed by threonine dehydratase: ilvA (AB8599_15705).
Formaldehyde => Formate. S-Formylglutathione + H2O <=> Formate + Glutathione (R00527, EC 3.1.2.12). Catalysed by S-formylglutathione hydrolase: fghA (AB8599_03300).
Formaldehyde => Formate. Glutathione + Formaldehyde <=> S-(Hydroxymethyl)glutathione (R06982, EC 4.4.1.22). Catalysed by S-(hydroxymethyl)glutathione synthase: gfa (AB8599_17165).

Other genes on the map:
prpB (AB8599_06025): methylisocitrate lyase [K03417; EC 4.1.3.30]

Modules complete in this genome:
Cysteine biosynthesis, serine => cysteine (M00021)
Citrate cycle, first carbon oxidation, oxaloacetate => 2-oxoglutarate (M00010)
Citrate cycle, second carbon oxidation, 2-oxoglutarate => oxaloacetate (M00011)
Glyoxylate cycle (M00012)
Pentose phosphate pathway, oxidative phase, glucose-6P => ribulose-5P (M00006)
Pentose phosphate pathway, non-oxidative phase, fructose-6P => ribose-5P (M00007)
Phosphate acetyltransferase-acetate kinase pathway, acetyl-CoA => acetate (M00579)
CAM (Crassulacean acid metabolism), dark (M00168)
Methylcitrate cycle (M00982)
